Pathway: Carbon metabolism - Priestia koreensis
KEGG pathway pks01200
Organism: Priestia koreensis (Prokaryotes > Bacteria > Bacilli > Priestia)
Genes are placed on KEGG's reference pathway by orthology. The organism may not use every step.
Class: Pathway map

Carbon metabolism is the most basic aspect of life. This map presents an overall view of central carbon metabolism, where the number of carbons is shown for each compound denoted by a circle, excluding a cofactor (CoA, CoM, THF, or THMPT) that is replaced by an asterisk. The map contains carbon utilization pathways of glycolysis (map00010), pentose phosphate pathway (map00030), and citrate cycle (map00020), and six known carbon fixation pathways (map00710 and map00720) as well as some pathways of methane metabolism (map00680). The six carbon fixation pathways are: (1) reductive pentose phosphate cycle (Calvin cycle) in plants and cyanobacteria that perform oxygenic photosynthesis, (2) reductive citrate cycle in photosynthetic green sulfur bacteria and some chemolithoautotrophs, (3) 3-hydroxypropionate bi-cycle in photosynthetic green nonsulfur bacteria, two variants of 4-hydroxybutyrate pathways in Crenarchaeota called (4) hydroxypropionate-hydroxybutyrate cycle and (5) dicarboxylate-hydroxybutyrate cycle, and (6) reductive acetyl-CoA pathway in methanogenic bacteria.

[Pentose phosphate pathway (Pentose phosphate cycle) (module M00004, complete in this genome)]
1) beta-D-Glucose 6-phosphate => D-Glucono-1,5-lactone 6-phosphate. beta-D-Glucose 6-phosphate + NADP+ <=> D-Glucono-1,5-lactone 6-phosphate + NADPH + H+ (R02736, EC 1.1.1.363, 1.1.1.49). Catalysed by glucose-6-phosphate 1-dehydrogenase: IE339_12630, IE339_23045. Alternatively: beta-D-Glucose 6-phosphate + NAD+ <=> D-Glucono-1,5-lactone 6-phosphate + NADH + H+ (R10907, EC 1.1.1.363). Catalysed by glucose-6-phosphate 1-dehydrogenase: IE339_12630, IE339_23045.
2) D-Glucono-1,5-lactone 6-phosphate => 6-Phospho-D-gluconate. D-Glucono-1,5-lactone 6-phosphate + H2O <=> 6-Phospho-D-gluconate (R02035, EC 3.1.1.31). Catalysed by 6-phosphogluconolactonase: IE339_08800.
3) 6-Phospho-D-gluconate => D-Ribulose 5-phosphate. 6-Phospho-D-gluconate + NADP+ <=> D-Ribulose 5-phosphate + CO2 + NADPH + H+ (R01528, EC 1.1.1.44). Catalysed by 6-phosphogluconate dehydrogenase: gnd (IE339_05460), gndA (IE339_23050), gnd (IE339_23180). Alternatively: 6-Phospho-D-gluconate + NAD+ <=> D-Ribulose 5-phosphate + CO2 + NADH + H+ (R10221, EC 1.1.1.343). Catalysed by 6-phosphogluconate dehydrogenase: gnd, gndA.
4) D-Ribulose 5-phosphate <=> D-Xylulose 5-phosphate (R01529, EC 5.1.3.1). Catalysed by ribulose-phosphate 3-epimerase: IE339_17420.
5) From the product of step 3: D-Ribulose 5-phosphate <=> D-Ribose 5-phosphate. D-Ribose 5-phosphate <=> D-Ribulose 5-phosphate (R01056, EC 5.3.1.6). Catalysed by ribose 5-phosphate isomerase A: rpiA (IE339_04535).
6) D-Ribose 5-phosphate + D-Xylulose 5-phosphate <=> Sedoheptulose 7-phosphate + D-Glyceraldehyde 3-phosphate. Sedoheptulose 7-phosphate + D-Glyceraldehyde 3-phosphate <=> D-Ribose 5-phosphate + D-Xylulose 5-phosphate (R01641, EC 2.2.1.1). Catalysed by transketolase: tkt (IE339_16210).
7) Sedoheptulose 7-phosphate + D-Glyceraldehyde 3-phosphate <=> D-Erythrose 4-phosphate + D-Fructose 6-phosphate (R08575, EC 2.2.1.2). Catalysed by transaldolase: fsa (IE339_12625), fsa (IE339_22865).
8) D-Erythrose 4-phosphate + D-Xylulose 5-phosphate <=> D-Fructose 6-phosphate + D-Glyceraldehyde 3-phosphate. D-Fructose 6-phosphate + D-Glyceraldehyde 3-phosphate <=> D-Erythrose 4-phosphate + D-Xylulose 5-phosphate (R01067, EC 2.2.1.1). Catalysed by transketolase: tkt.
9) D-Fructose 6-phosphate <=> alpha-D-Glucose 6-phosphate. alpha-D-Glucose 6-phosphate <=> D-Fructose 6-phosphate (R13199, EC 5.3.1.9). Catalysed by glucose-6-phosphate isomerase: IE339_21295.
10) alpha-D-Glucose 6-phosphate <=> beta-D-Glucose 6-phosphate (R02739, EC 5.3.1.9). Catalysed by glucose-6-phosphate isomerase: IE339_21295.

[Glycolysis (Embden-Meyerhof pathway), glucose => pyruvate (module M00001, complete in this genome)]
1) alpha-D-Glucose => alpha-D-Glucose 6-phosphate. ATP + alpha-D-Glucose <=> ADP + alpha-D-Glucose 6-phosphate (R01786, EC 2.7.1.2). Catalysed by glucokinase: IE339_04285, IE339_18860.
2) alpha-D-Glucose 6-phosphate <=> D-Fructose 6-phosphate. Reaction R13199 (IE339_21295), as in step 9 of module M00004.
3) D-Fructose 6-phosphate => D-Fructose 1,6-bisphosphate. ATP + D-Fructose 6-phosphate <=> ADP + D-Fructose 1,6-bisphosphate (R00756, EC 2.7.1.11). Catalysed by 6-phosphofructokinase 1: pfkA (IE339_07145).
4) D-Fructose 1,6-bisphosphate <=> Glycerone phosphate + D-Glyceraldehyde 3-phosphate (R01068, EC 4.1.2.13). Catalysed by fructose-bisphosphate aldolase, class II: IE339_22870.
5) Glycerone phosphate <=> D-Glyceraldehyde 3-phosphate. D-Glyceraldehyde 3-phosphate <=> Glycerone phosphate (R01015, EC 5.3.1.1). Catalysed by triosephosphate isomerase (TIM): IE339_21900.
6) D-Glyceraldehyde 3-phosphate <=> 3-Phospho-D-glyceroyl phosphate. D-Glyceraldehyde 3-phosphate + Orthophosphate + NAD+ <=> 3-Phospho-D-glyceroyl phosphate + NADH + H+ (R01061, EC 1.2.1.12, 1.2.1.59). Catalysed by glyceraldehyde 3-phosphate dehydrogenase (phosphorylating): gap (IE339_21910); glyceraldehyde-3-phosphate dehydrogenase (NAD(P)+) (phosphorylating): IE339_20350. Alternatively: D-Glyceraldehyde 3-phosphate + Orthophosphate + NADP+ <=> 3-Phospho-D-glyceroyl phosphate + NADPH + H+ (R01063, EC 1.2.1.59). Catalysed by glyceraldehyde-3-phosphate dehydrogenase (NAD(P)+) (phosphorylating): IE339_20350.
7) 3-Phospho-D-glyceroyl phosphate <=> 3-Phospho-D-glycerate. ATP + 3-Phospho-D-glycerate <=> ADP + 3-Phospho-D-glyceroyl phosphate (R01512, EC 2.7.2.3). Catalysed by phosphoglycerate kinase: IE339_21905.
8) 3-Phospho-D-glycerate <=> 2-Phospho-D-glycerate. 2-Phospho-D-glycerate <=> 3-Phospho-D-glycerate (R01518, EC 5.4.2.11, 5.4.2.12). Catalysed by 2,3-bisphosphoglycerate-dependent phosphoglycerate mutase: IE339_07530, gpmA (IE339_08720), IE339_12180, IE339_23460; 2,3-bisphosphoglycerate-independent phosphoglycerate mutase: IE339_21895.
9) 2-Phospho-D-glycerate <=> Phosphoenolpyruvate. 2-Phospho-D-glycerate <=> Phosphoenolpyruvate + H2O (R00658, EC 4.2.1.11). Catalysed by enolase 1/2/3: eno (IE339_21890).
10) Phosphoenolpyruvate => Pyruvate. ATP + Pyruvate <=> ADP + Phosphoenolpyruvate (R00200, EC 2.7.1.40). Catalysed by pyruvate kinase: pyk (IE339_20435).

[Citrate cycle (TCA cycle, Krebs cycle) (module M00009, complete in this genome)]
1) Acetyl-CoA + Oxaloacetate <=> Citrate. Citrate + CoA <=> Acetyl-CoA + H2O + Oxaloacetate (R00351, EC 2.3.3.1, 2.3.3.5). Catalysed by citrate synthase: citZ (IE339_20415).
2) Citrate => Isocitrate. Citrate <=> cis-Aconitate + H2O (R01325, EC 4.2.1.3). Catalysed by aconitate hydratase: acnA (IE339_11340). Then: Isocitrate <=> cis-Aconitate + H2O (R01900, EC 4.2.1.3). Catalysed by aconitate hydratase: acnA. Alternatively: Citrate <=> Isocitrate (R01324, EC 4.2.1.3). Catalysed by aconitate hydratase: acnA.
3) Isocitrate => 2-Oxoglutarate. Isocitrate + NADP+ <=> Oxalosuccinate + NADPH + H+ (R01899, EC 1.1.1.42). Catalysed by isocitrate dehydrogenase: icd (IE339_20410). Then: Oxalosuccinate <=> 2-Oxoglutarate + CO2 (R00268, EC 1.1.1.42). Catalysed by isocitrate dehydrogenase: icd. Alternatively: Isocitrate + NADP+ <=> 2-Oxoglutarate + CO2 + NADPH + H+ (R00267, EC 1.1.1.42). Catalysed by isocitrate dehydrogenase: icd.
4) 2-Oxoglutarate + Enzyme N6-(lipoyl)lysine => [Dihydrolipoyllysine-residue succinyltransferase] S-succinyldihydrolipoyllysine. 2-Oxoglutarate + Thiamin diphosphate <=> 3-Carboxy-1-hydroxypropyl-ThPP + CO2 (R00621, EC 1.2.4.2). Catalysed by 2-oxoglutarate dehydrogenase E1 component: sucA (IE339_09020). Then: 3-Carboxy-1-hydroxypropyl-ThPP + Enzyme N6-(lipoyl)lysine <=> [Dihydrolipoyllysine-residue succinyltransferase] S-succinyldihydrolipoyllysine + Thiamin diphosphate (R03316, EC 1.2.4.2). Catalysed by 2-oxoglutarate dehydrogenase E1 component: sucA. Alternatively: 2-Oxoglutarate + Enzyme N6-(lipoyl)lysine <=> [Dihydrolipoyllysine-residue succinyltransferase] S-succinyldihydrolipoyllysine + CO2 (R01700, EC 1.2.4.2). Catalysed by 2-oxoglutarate dehydrogenase E1 component: sucA.
5) [Dihydrolipoyllysine-residue succinyltransferase] S-succinyldihydrolipoyllysine => Succinyl-CoA + Enzyme N6-(dihydrolipoyl)lysine. Succinyl-CoA + Enzyme N6-(dihydrolipoyl)lysine <=> CoA + [Dihydrolipoyllysine-residue succinyltransferase] S-succinyldihydrolipoyllysine (R02570, EC 2.3.1.61). Catalysed by 2-oxoglutarate dehydrogenase E2 component (dihydrolipoamide succinyltransferase): odhB (IE339_09025).
6) Enzyme N6-(dihydrolipoyl)lysine => Enzyme N6-(lipoyl)lysine. Enzyme N6-(dihydrolipoyl)lysine + NAD+ <=> Enzyme N6-(lipoyl)lysine + NADH + H+ (R07618, EC 1.8.1.4). Catalysed by dihydrolipoyl dehydrogenase: lpdA (IE339_05545), lpdA (IE339_18520).
  Alternative to steps 4-5: 2-Oxoglutarate <=> Succinyl-CoA. 2 Reduced ferredoxin + Succinyl-CoA + CO2 + 2 H+ <=> 2 Oxidized ferredoxin + 2-Oxoglutarate + CoA (R01197, EC 1.2.7.11, 1.2.7.3). Catalysed by 2-oxoglutarate/2-oxoacid ferredoxin oxidoreductase subunit alpha: IE339_16715; 2-oxoglutarate/2-oxoacid ferredoxin oxidoreductase subunit beta: IE339_16710.
7) Succinyl-CoA <=> Succinate. ATP + Succinate + CoA <=> ADP + Orthophosphate + Succinyl-CoA (R00405, EC 6.2.1.5). Catalysed by succinyl-CoA synthetase alpha subunit: sucD (IE339_17260); succinyl-CoA synthetase beta subunit: sucC (IE339_17265). Alternatively: Succinyl-CoA + Acetate <=> Acetyl-CoA + Succinate (R10343, EC 2.8.3.18). Catalysed by succinyl-CoA:acetate CoA-transferase: IE339_23365.
8) Succinate <=> Fumarate. Quinone + Succinate <=> Hydroquinone + Fumarate (R02164, EC 1.3.5.1). Catalysed by succinate dehydrogenase flavoprotein subunit: sdhA (IE339_20175); succinate dehydrogenase iron-sulfur subunit: sdhB (IE339_20170); succinate dehydrogenase cytochrome b subunit: IE339_20180.
9) Fumarate <=> (S)-Malate. (S)-Malate <=> Fumarate + H2O (R01082, EC 4.2.1.2). Catalysed by fumarate hydratase, class I: IE339_02490; fumarate hydratase, class II: fumC (IE339_08820).
10) (S)-Malate => Oxaloacetate. (S)-Malate + NAD+ <=> Oxaloacetate + NADH + H+ (R00342, EC 1.1.1.37). Catalysed by malate dehydrogenase: mdh (IE339_20405). Alternatively: (S)-Malate + Quinone <=> Oxaloacetate + Hydroquinone (R00361, EC 1.1.5.4). Catalysed by malate dehydrogenase (quinone): IE339_23405.

[Formaldehyde assimilation, ribulose monophosphate pathway (module M00345, complete in this genome)]
1) D-Ribulose 5-phosphate + Formaldehyde <=> D-arabino-Hex-3-ulose 6-phosphate (R05338, EC 4.1.2.43). Catalysed by 3-hexulose-6-phosphate synthase: hxlA (IE339_01975).
2) D-arabino-Hex-3-ulose 6-phosphate <=> D-Fructose 6-phosphate (R05339, EC 5.3.1.27). Catalysed by 6-phospho-3-hexuloisomerase: hxlB (IE339_01980).
3) D-Fructose 6-phosphate => D-Fructose 1,6-bisphosphate. Reaction R00756 (pfkA), as in step 3 of module M00001.
4) D-Fructose 1,6-bisphosphate <=> D-Glyceraldehyde 3-phosphate. Reaction R01068 (IE339_22870), as in step 4 of module M00001.

[Glyoxylate cycle (module M00012, complete in this genome)]
1) Acetyl-CoA + Oxaloacetate <=> Citrate. Reaction R00351 (citZ), as in step 1 of module M00009.
2) Citrate => cis-Aconitate. Reaction R01325 (acnA), as in step 2 of module M00009.
3) cis-Aconitate => Isocitrate. Reaction R01900 (acnA), as in step 2 of module M00009.
4) Isocitrate => Glyoxylate. Isocitrate <=> Succinate + Glyoxylate (R00479, EC 4.1.3.1). Catalysed by isocitrate/methylisocitrate lyase: aceA (IE339_03475).
5) Acetyl-CoA + Glyoxylate <=> (S)-Malate. (S)-Malate + CoA <=> Acetyl-CoA + H2O + Glyoxylate (R00472, EC 2.3.3.9). Catalysed by malate synthase: aceB (IE339_03470).
6) (S)-Malate <=> Oxaloacetate. Reaction R00342 (mdh), as in step 10 of module M00009.

[Glycine cleavage system (module M00621, complete in this genome)]
1) Glycine + Lipoylprotein <=> [Protein]-S8-aminomethyldihydrolipoyllysine + CO2 (R03425, EC 1.4.4.2). Catalysed by glycine cleavage system P protein (glycine dehydrogenase) subunit 1: gcvPA (IE339_18730); glycine cleavage system P protein (glycine dehydrogenase) subunit 2: gcvPB (IE339_18725).
2) [Protein]-S8-aminomethyldihydrolipoyllysine + Tetrahydrofolate <=> Dihydrolipoylprotein + 5,10-Methylenetetrahydrofolate + Ammonia (R04125, EC 2.1.2.10). Catalysed by glycine cleavage system T protein (aminomethyltransferase): gcvT (IE339_18735).
3) Dihydrolipoylprotein => Lipoylprotein. Dihydrolipoylprotein + NAD+ <=> Lipoylprotein + NADH + H+ (R03815, EC 1.8.1.4). Catalysed by dihydrolipoyl dehydrogenase: lpdA.
4) From the substrate of step 2: Glycine + Tetrahydrofolate => Ammonia + 5,10-Methylenetetrahydrofolate. Glycine + Tetrahydrofolate + NAD+ <=> 5,10-Methylenetetrahydrofolate + Ammonia + CO2 + NADH + H+ (R01221, EC 1.4.1.27). Catalysed by glycine cleavage system P protein (glycine dehydrogenase) subunit 1: gcvPA; glycine cleavage system P protein (glycine dehydrogenase) subunit 2: gcvPB; dihydrolipoyl dehydrogenase: lpdA; glycine cleavage system T protein (aminomethyltransferase): gcvT; glycine cleavage system H protein: gcvH (IE339_21665).

[Serine biosynthesis, glycerate-3P => serine (module M00020, complete in this genome)]
1) 3-Phospho-D-glycerate => 3-Phosphonooxypyruvate. 3-Phospho-D-glycerate + NAD+ <=> 3-Phosphonooxypyruvate + NADH + H+ (R01513, EC 1.1.1.95). Catalysed by D-3-phosphoglycerate dehydrogenase / 2-oxoglutarate reductase: IE339_10140, IE339_18090.
2) 3-Phosphonooxypyruvate => O-Phospho-L-serine. O-Phospho-L-serine + 2-Oxoglutarate <=> 3-Phosphonooxypyruvate + L-Glutamate (R04173, EC 2.6.1.52). Catalysed by phosphoserine aminotransferase: serC (IE339_03310).
3) O-Phospho-L-serine => L-Serine. O-Phospho-L-serine + H2O <=> L-Serine + Orthophosphate (R00582, EC 3.1.3.3). Catalysed by phosphoserine phosphatase: IE339_15465.

[Cysteine biosynthesis, serine => cysteine (module M00021, complete in this genome)]
1) L-Serine => O-Acetyl-L-serine. L-Serine + Acetyl-CoA <=> O-Acetyl-L-serine + CoA (R00586, EC 2.3.1.30). Catalysed by serine O-acetyltransferase: cysE (IE339_00585).
2) O-Acetyl-L-serine + Hydrogen sulfide => L-Cysteine. O-Acetyl-L-serine + Hydrogen sulfide <=> L-Cysteine + Acetate (R00897, EC 2.5.1.47). Catalysed by cysteine synthase: cysK (IE339_00460), cysK (IE339_20755).

[Phosphate acetyltransferase-acetate kinase pathway, acetyl-CoA => acetate (module M00579, complete in this genome)]
1) Acetyl-CoA <=> Acetyl phosphate. Acetyl-CoA + Orthophosphate <=> CoA + Acetyl phosphate (R00230, EC 2.3.1.8). Catalysed by phosphate acetyltransferase: pta (IE339_23010).
2) Acetyl phosphate <=> Acetate. ATP + Acetate <=> ADP + Acetyl phosphate (R00315, EC 2.7.2.1). Catalysed by acetate kinase: IE339_20535.

[Reductive pentose phosphate cycle (Calvin cycle) (module M00165, partly present)]
1) CO2 + D-Ribulose 1,5-bisphosphate => 3-Phospho-D-glycerate. Reaction R00024. No gene is listed for this step.
2) 3-Phospho-D-glycerate <=> 3-Phospho-D-glyceroyl phosphate. Reaction R01512 (IE339_21905), as in step 7 of module M00001.
3) 3-Phospho-D-glyceroyl phosphate <=> D-Glyceraldehyde 3-phosphate. Reaction R01061 (gap, IE339_20350), as in step 6 of module M00001. Alternatively: Reaction R01063 (IE339_20350), as in step 6 of module M00001.
4) D-Glyceraldehyde 3-phosphate <=> Glycerone phosphate. Reaction R01015 (IE339_21900), as in step 5 of module M00001.
5) D-Glyceraldehyde 3-phosphate + Glycerone phosphate <=> D-Fructose 1,6-bisphosphate. Reaction R01068 (IE339_22870), as in step 4 of module M00001.
6) D-Fructose 1,6-bisphosphate => D-Fructose 6-phosphate. D-Fructose 1,6-bisphosphate + H2O <=> D-Fructose 6-phosphate + Orthophosphate (R00762, EC 3.1.3.11). Catalysed by fructose-1,6-bisphosphatase II: glpX (IE339_22855).
7) D-Fructose 6-phosphate + D-Glyceraldehyde 3-phosphate <=> D-Erythrose 4-phosphate + D-Xylulose 5-phosphate. Reaction R01067 (tkt), as in step 8 of module M00004.
8) D-Erythrose 4-phosphate + Glycerone phosphate => Sedoheptulose 1,7-bisphosphate. Sedoheptulose 1,7-bisphosphate <=> Glycerone phosphate + D-Erythrose 4-phosphate (R01829, EC 4.1.2.13). Catalysed by fructose-bisphosphate aldolase, class II: IE339_22870.
9) From the product of step 7: D-Erythrose 4-phosphate + D-Fructose 6-phosphate <=> Sedoheptulose 7-phosphate + D-Glyceraldehyde 3-phosphate. Reaction R08575 (fsa), as in step 7 of module M00004.
10) From the product of step 8: Sedoheptulose 1,7-bisphosphate => Sedoheptulose 7-phosphate. Reaction R01845. No gene is listed for this step.
11) Sedoheptulose 7-phosphate + D-Glyceraldehyde 3-phosphate <=> D-Ribose 5-phosphate + D-Xylulose 5-phosphate. Reaction R01641 (tkt), as in step 6 of module M00004.
12) D-Ribose 5-phosphate <=> D-Ribulose 5-phosphate. Reaction R01056 (rpiA), as in step 5 of module M00004.
13) From the product of step 11: D-Xylulose 5-phosphate <=> D-Ribulose 5-phosphate. Reaction R01529 (IE339_17420), as in step 4 of module M00004.
14) D-Ribulose 5-phosphate => D-Ribulose 1,5-bisphosphate. Reaction R01523. No gene is listed for this step.

[Reductive citrate cycle (Arnon-Buchanan cycle) (module M00173, partly present)]
1) Acetyl-CoA <=> Pyruvate. 2 Reduced ferredoxin + Acetyl-CoA + CO2 + 2 H+ <=> 2 Oxidized ferredoxin + Pyruvate + CoA (R01196, EC 1.2.7.11). Catalysed by 2-oxoglutarate/2-oxoacid ferredoxin oxidoreductase subunit alpha: IE339_16715; 2-oxoglutarate/2-oxoacid ferredoxin oxidoreductase subunit beta: IE339_16710.
2) Pyruvate => Phosphoenolpyruvate. Reaction R00199 or R00206. No gene is listed for this step.
3) Phosphoenolpyruvate => Oxaloacetate. Reaction R00345. No gene is listed for this step.
  Alternative to steps 2-3: Pyruvate => Oxaloacetate. ATP + Pyruvate + HCO3- <=> ADP + Orthophosphate + Oxaloacetate (R00344, EC 6.4.1.1). Catalysed by pyruvate carboxylase: pyc (IE339_05675).
4) Oxaloacetate <=> (S)-Malate. Reaction R00342 (mdh), as in step 10 of module M00009.
5) (S)-Malate <=> Fumarate. Reaction R01082 (IE339_02490, fumC), as in step 9 of module M00009.
6) Fumarate <=> Succinate. Reaction R02164 (sdhA, sdhB, IE339_20180), as in step 8 of module M00009.
7) Succinate <=> Succinyl-CoA. Reaction R00405 (sucD, sucC), as in step 7 of module M00009.
8) Succinyl-CoA <=> 2-Oxoglutarate. Reaction R01197 (IE339_16715, IE339_16710), as in the alternative to steps 4-5 of module M00009.
9) 2-Oxoglutarate <=> Isocitrate. Reaction R00267 (icd), as in step 3 of module M00009.
10) Isocitrate => cis-Aconitate. Reaction R01900 (acnA), as in step 2 of module M00009.
11) cis-Aconitate => Citrate. Reaction R01325 (acnA), as in step 2 of module M00009.
12) Citrate => (3S)-Citryl-CoA. Reaction R01322. No gene is listed for this step.
13) (3S)-Citryl-CoA => Oxaloacetate + Acetyl-CoA. Reaction R00354. No gene is listed for this step.

[Propanoyl-CoA metabolism, propanoyl-CoA => succinyl-CoA (module M00741, partly present)]
1) Propanoyl-CoA => (S)-Methylmalonyl-CoA. ATP + Propanoyl-CoA + HCO3- <=> ADP + Orthophosphate + (S)-Methylmalonyl-CoA (R01859, EC 6.4.1.3). Catalysed by propionyl-CoA carboxylase beta subunit: IE339_18445.
2) (S)-Methylmalonyl-CoA => (R)-Methylmalonyl-CoA. (R)-Methylmalonyl-CoA <=> (S)-Methylmalonyl-CoA (R02765, EC 5.1.99.1). Catalysed by methylmalonyl-CoA/ethylmalonyl-CoA epimerase: mce (IE339_18450).
3) (R)-Methylmalonyl-CoA <=> Succinyl-CoA (R00833, EC 5.4.99.2). Catalysed by methylmalonyl-CoA mutase: scpA (IE339_18495), IE339_18500.

[Further reactions]
  Acetyl-CoA => Malonyl-CoA. ATP + Acetyl-CoA + HCO3- <=> ADP + Orthophosphate + Malonyl-CoA (R00742, EC 6.4.1.2). Catalysed by acetyl-CoA carboxylase, biotin carboxylase subunit: IE339_17720, accC (IE339_18615); acetyl-CoA carboxylase carboxyl transferase subunit alpha: accA (IE339_20440); acetyl-CoA carboxylase carboxyl transferase subunit beta: IE339_20445; acetyl-CoA carboxylase biotin carboxyl carrier protein: accB (IE339_18620).
  (S)-3-Hydroxybutanoyl-CoA <=> Acetoacetyl-CoA. (S)-3-Hydroxybutanoyl-CoA + NAD+ <=> Acetoacetyl-CoA + NADH + H+ (R01975, EC 1.1.1.35). Catalysed by 3-hydroxyacyl-CoA dehydrogenase: IE339_21685.
  Acetoacetyl-CoA <=> Acetyl-CoA. 2 Acetyl-CoA <=> CoA + Acetoacetyl-CoA (R00238, EC 2.3.1.9). Catalysed by acetyl-CoA C-acetyltransferase: IE339_18345, IE339_22920.
  Acetoacetyl-CoA <=> (R)-3-Hydroxybutanoyl-CoA. (R)-3-Hydroxybutanoyl-CoA + NADP+ <=> Acetoacetyl-CoA + NADPH + H+ (R01977, EC 1.1.1.36). Catalysed by acetoacetyl-CoA reductase: phbB (IE339_04850).
  (2S)-Ethylmalonyl-CoA <=> (2R)-Ethylmalonyl-CoA (R09979, EC 5.1.99.1). Catalysed by methylmalonyl-CoA/ethylmalonyl-CoA epimerase: mce.
  Hydrogen peroxide => Oxygen. 2 Hydrogen peroxide <=> Oxygen + 2 H2O (R00009, EC 1.11.1.6). Catalysed by catalase: IE339_03040, IE339_12145, IE339_12160.
  Glycine => L-Serine. 5,10-Methylenetetrahydrofolate + Glycine + H2O <=> Tetrahydrofolate + L-Serine (R00945, EC 2.1.2.1). Catalysed by glycine hydroxymethyltransferase: IE339_22790.
  (S)-Malate <=> Pyruvate. (S)-Malate + NAD+ <=> Pyruvate + CO2 + NADH + H+ (R00214, EC 1.1.1.38). Catalysed by malate dehydrogenase (oxaloacetate-decarboxylating): IE339_02520, IE339_02890, IE339_20455.
  Acetate => Acetyl-CoA. ATP + Acetate + CoA <=> AMP + Diphosphate + Acetyl-CoA (R00235, EC 6.2.1.1). Catalysed by acetyl-CoA synthetase: IE339_06060, acsA (IE339_20635).
  Formate + Tetrahydrofolate => 10-Formyltetrahydrofolate. Tetrahydrofolate + Formate + ATP <=> ADP + Orthophosphate + 10-Formyltetrahydrofolate (R00943, EC 6.3.4.3). Catalysed by formate--tetrahydrofolate ligase: IE339_06710.
  10-Formyltetrahydrofolate => 5,10-Methenyltetrahydrofolate. 5,10-Methenyltetrahydrofolate + H2O <=> 10-Formyltetrahydrofolate + H+ (R01655, EC 3.5.4.9). Catalysed by methylenetetrahydrofolate dehydrogenase (NADP+) / methenyltetrahydrofolate cyclohydrolase: folD (IE339_08480).
  5,10-Methenyltetrahydrofolate => 5,10-Methylenetetrahydrofolate. 5,10-Methylenetetrahydrofolate + NADP+ <=> 5,10-Methenyltetrahydrofolate + NADPH (R01220, EC 1.5.1.5). Catalysed by methylenetetrahydrofolate dehydrogenase (NADP+) / methenyltetrahydrofolate cyclohydrolase: folD.
  Propanoyl-CoA => Propenoyl-CoA. Electron-transferring flavoprotein + Propanoyl-CoA <=> Reduced electron-transferring flavoprotein + Propenoyl-CoA (R04432, EC 1.3.8.1). Catalysed by butyryl-CoA dehydrogenase: IE339_22905.
  3-Oxopropanoate => Acetyl-CoA. 3-Oxopropanoate + CoA + NAD+ <=> Acetyl-CoA + CO2 + NADH + H+ (R00705, EC 1.2.1.18, 1.2.1.27). Catalysed by malonate-semialdehyde dehydrogenase (acetylating) / methylmalonate-semialdehyde dehydrogenase: IE339_18400.
  3-Oxopropanoate => Acetyl-CoA. 3-Oxopropanoate + CoA + NADP+ <=> Acetyl-CoA + CO2 + NADPH + H+ (R00706, EC 1.2.1.18). Catalysed by malonate-semialdehyde dehydrogenase (acetylating) / methylmalonate-semialdehyde dehydrogenase: IE339_18400.
  Glycerone => Glycerone phosphate. ATP + Glycerone <=> ADP + Glycerone phosphate (R01011, EC 2.7.1.29). Catalysed by triose/dihydroxyacetone kinase / FAD-AMP lyase (cyclizing): dhaK (IE339_07290).
  Oxaloacetate => Phosphoenolpyruvate. ATP + Oxaloacetate <=> ADP + Phosphoenolpyruvate + CO2 (R00341, EC 4.1.1.49). Catalysed by phosphoenolpyruvate carboxykinase (ATP): pckA (IE339_20925).
  D-Ribose 5-phosphate <=> 5-Phospho-alpha-D-ribose 1-diphosphate. ATP + D-Ribose 5-phosphate <=> AMP + 5-Phospho-alpha-D-ribose 1-diphosphate (R01049, EC 2.7.6.1). Catalysed by ribose-phosphate pyrophosphokinase: IE339_00345.
  (Z)-But-2-ene-1,2,3-tricarboxylate <=> (2S,3R)-3-Hydroxybutane-1,2,3-tricarboxylate. (2S,3R)-3-Hydroxybutane-1,2,3-tricarboxylate <=> (Z)-But-2-ene-1,2,3-tricarboxylate + H2O (R04425, EC 4.2.1.99). Catalysed by aconitate hydratase A / 2-methylisocitrate dehydratase: acnA.
  Pyruvate => Acetyl-CoA. Pyruvate + CoA + NAD+ <=> Acetyl-CoA + CO2 + NADH + H+ (R00209, EC 1.2.1.104). Catalysed by pyruvate dehydrogenase E1 component subunit alpha: pdhA (IE339_05530); pyruvate dehydrogenase E1 component subunit beta: IE339_05535; dihydrolipoyl dehydrogenase: lpdA; pyruvate dehydrogenase E2 component (dihydrolipoyllysine-residue acetyltransferase): IE339_04035, IE339_05540.
  Butanoyl-CoA => Crotonoyl-CoA. Butanoyl-CoA + FAD <=> FADH2 + Crotonoyl-CoA (R01175, EC 1.3.8.1). Catalysed by butyryl-CoA dehydrogenase: IE339_22905.
  (S)-3-Hydroxybutanoyl-CoA <=> Acetoacetyl-CoA. (S)-3-Hydroxybutanoyl-CoA + NADP+ <=> Acetoacetyl-CoA + NADPH + H+ (R01976, EC 1.1.1.157). Catalysed by 3-hydroxybutyryl-CoA dehydrogenase: IE339_03990, IE339_08760, IE339_09985, IE339_22915.
  2-Oxoglutarate => Succinyl-CoA. 2-Oxoglutarate + CoA + NAD+ <=> Succinyl-CoA + CO2 + NADH + H+ (R08549, EC 1.2.1.105). Catalysed by 2-oxoglutarate dehydrogenase E1 component: sucA; dihydrolipoyl dehydrogenase: lpdA; 2-oxoglutarate dehydrogenase E2 component (dihydrolipoamide succinyltransferase): odhB.
  alpha-D-Glucose 6-phosphate <=> beta-D-Fructose 6-phosphate (R02740, EC 5.3.1.9). Catalysed by glucose-6-phosphate isomerase: IE339_21295.
  L-Serine => Ammonia + Pyruvate. L-Serine <=> Pyruvate + Ammonia (R00220, EC 4.3.1.17, 4.3.1.19). Catalysed by L-serine dehydratase: sdaAA (IE339_17380), sdaAB (IE339_17385); threonine dehydratase: ilvA (IE339_06810).
  Formate => CO2. Formate + NAD+ <=> H+ + CO2 + NADH (R00519, EC 1.17.1.9). Catalysed by formate dehydrogenase major subunit: fdhF (IE339_15555), fdhF (IE339_15580).
  D-Gluconic acid => 6-Phospho-D-gluconate. ATP + D-Gluconic acid <=> ADP + 6-Phospho-D-gluconate (R01737, EC 2.7.1.12). Catalysed by gluconokinase: gntK (IE339_16095), gntK (IE339_23175).
  Links beta-D-Glucose and D-Glucono-1,5-lactone. beta-D-Glucose + NAD+ <=> D-Glucono-1,5-lactone + NADH + H+ (R01520, EC 1.1.1.47). Catalysed by glucose 1-dehydrogenase: IE339_13130, IE339_13345, IE339_22080.
  Links beta-D-Glucose and D-Glucono-1,5-lactone. beta-D-Glucose + NADP+ <=> D-Glucono-1,5-lactone + NADPH + H+ (R01521, EC 1.1.1.47). Catalysed by glucose 1-dehydrogenase: IE339_13130, IE339_13345, IE339_22080.

[Modules complete in this genome]
  Serine biosynthesis, glycerate-3P => serine (M00020)
  Cysteine biosynthesis, serine => cysteine (M00021)
  Formaldehyde assimilation, ribulose monophosphate pathway (M00345)
  Citrate cycle, first carbon oxidation, oxaloacetate => 2-oxoglutarate (M00010)
  Citrate cycle, second carbon oxidation, 2-oxoglutarate => oxaloacetate (M00011)
  Glyoxylate cycle (M00012)
  Glycolysis, core module involving three-carbon compounds (M00002)
  Pentose phosphate pathway (Pentose phosphate cycle) (M00004)
  PRPP biosynthesis, ribose-5P => PRPP (M00005)
  Pentose phosphate pathway, oxidative phase, glucose-6P => ribulose-5P (M00006)
  Glycolysis (Embden-Meyerhof pathway), glucose => pyruvate (M00001)
  Pentose phosphate pathway, non-oxidative phase, fructose-6P => ribose-5P (M00007)
  Citrate cycle (TCA cycle, Krebs cycle) (M00009)
  Glycine cleavage system (M00621)
  Phosphate acetyltransferase-acetate kinase pathway, acetyl-CoA => acetate (M00579)
  Pentose phosphate pathway, archaea, fructose-6P => ribose-5P (M00580)
  Pyruvate oxidation, pyruvate => acetyl-CoA (M00307)
